One subsystem of Pseudomonas_aeruginosa_W45909_SEED_model (liaochen1988/Source_code_for_Pseudomonas_Metabolomics_Paper), a genome-scale metabolic model of Pseudomonas aeruginosa: 20 reactions and 30 genes.
The model file names no subsystems; reactions are grouped by the subsystem or pathway that their identifiers have in BiGG, VMH, KEGG or MetaCyc, so a group may be only a fragment of its pathway.

reaction | equation | compartment | EC | gene rule | PMID
5-Amino-2-oxopentanoate:2-oxoglutarate aminotransferase | 2-Oxoglutarate + L-histidinol-phosphate <-> L-Glutamate + imidazole acetol-phosphate | cytosol_0 | 2.6.1.9 | fig|287.6636.peg.1934 and fig|287.6636.peg.5203 | -
N-Formyl-L-glutamate amidohydrolase | H2O + N-Formyl-L-glutamate <-> L-Glutamate + Formate | cytosol_0 | 3.5.1.68 | fig|287.6636.peg.5884 | -
N-Formimino-L-glutamate formiminohydrolase | L-Glutamate + Formamide -> H2O + N-Formimino-L-glutamate | cytosol_0 | 3.5.3.8 | fig|287.6636.peg.1924 or fig|287.6636.peg.5636 | -
N-Formimino-L-glutamate iminohydrolase | H2O + N-Formimino-L-glutamate <-> NH3 + N-Formyl-L-glutamate | cytosol_0 | 3.5.3.13 | fig|287.6636.peg.5899 | -
5-Formiminotetrahydrofolate:L-glutamate N-formiminotransferase | L-Glutamate + 5-Formiminotetrahydrofolate <-> Tetrahydrofolate + N-Formimino-L-glutamate | cytosol_0 | 2.1.2.5 | fig|287.6636.peg.18 | -
N-Formyl-L-aspartate amidohydrolase | H2O + N-Formyl-L-aspartate <-> L-Aspartate + Formate | cytosol_0 | 3.5.1.15, 3.5.1.8 | fig|287.6636.peg.5702 | -
1 5 phospho D ribosyl ATP diphosphate phospho alpha D ribosyl transferase | ATP + PRPP -> PPi + H+ + Phosphoribosyl-ATP | cytosol_0 | 2.4.2.17 | fig|287.6636.peg.5724 and unknown gene | -
Phosphoribosyl-ATP pyrophosphohydrolase | H2O + Phosphoribosyl-ATP -> PPi + 2 H+ + Phosphoribosyl-AMP | cytosol_0 | 3.6.1.31 | fig|287.6636.peg.5860 and fig|287.6636.peg.5861 | -
1-(5-phospho-D-ribosyl)-AMP 1,6-hydrolase | H2O + Phosphoribosyl-AMP <-> phosphoribosylformiminoaicar-phosphate | cytosol_0 | 3.5.4.19 | (fig|287.6636.peg.5861 and fig|287.6636.peg.5860) or fig|287.6636.peg.4115 | -
N 5 Phospho D ribosylformimino 5 amino 1 5 phospho D ribosyl 4 imidazolecarboxamide ketol isomerase | H+ + phosphoribosylformiminoaicar-phosphate <-> phosphoribulosylformimino-AICAR-phosphate | cytosol_0 | 5.3.1.16 | fig|287.6636.peg.5934 | -
Imidazole-glycerol-3-phosphate synthase | L-Glutamine + phosphoribulosylformimino-AICAR-phosphate -> L-Glutamate + 2 H+ + D-erythro-imidazol-glycerol-phosphate + AICAR | cytosol_0 | 2.4.2.-, 4.1.3.-, 4.3.2.10 | fig|287.6636.peg.5933 and unknown gene | -
D-erythro-1-(Imidazol-4-yl)glycerol 3-phosphate hydro-lyase | D-erythro-imidazol-glycerol-phosphate -> H2O + imidazole acetol-phosphate | cytosol_0 | 4.2.1.19 | fig|287.6636.peg.5937 or fig|287.6636.peg.424 | -
L-Histidinol-phosphate phosphohydrolase | H2O + L-histidinol-phosphate -> Phosphate + L-Histidinol | cytosol_0 | 3.1.3.15 | fig|287.6636.peg.6 | -
L-Histidinol:NAD+ oxidoreductase | NAD + L-Histidinol <-> NADH + H+ + L-Histidinal | cytosol_0 | 1.1.1.23 | fig|287.6636.peg.5204 or fig|287.6636.peg.5204 | -
L-Histidinal:NAD+ oxidoreductase | H2O + NAD + L-Histidinal -> NADH + 2 H+ + L-Histidine | cytosol_0 | 1.1.1.23 | fig|287.6636.peg.5204 or fig|287.6636.peg.5204 | -
L histidine ammonia lyase urocanate forming | L-Histidine -> NH3 + Urocanate | cytosol_0 | 4.3.1.3 | fig|287.6636.peg.5891 or fig|287.6636.peg.5886 | -
4,5-Dihydro-4-oxo-5-imidazolepropanoate hydro-lyase | H+ + 4-Imidazolone-5-propanoate <-> H2O + Urocanate | cytosol_0 | 4.2.1.49 | fig|287.6636.peg.5893 | -
L histidine carboxy lyase histamine forming | H+ + L-Histidine <-> CO2 + Histamine | cytosol_0 | 4.1.1.22, 4.1.1.28 | fig|287.6636.peg.1352 | -
4-imidazolone-5-propanoate amidohydrolase | H2O + H+ + 4-Imidazolone-5-propanoate -> N-Formimino-L-glutamate | cytosol_0 | 3.5.2.7 | fig|287.6636.peg.5885 | -
Imidazole acetaldehyde:NAD+ oxidoreductase | H2O + NAD + Imidazole acetaldehyde -> NADH + 2 H+ + 4-Imidazoleacetate | cytosol_0 | 1.2.1.3 | fig|287.6636.peg.232 or fig|287.6636.peg.786 or fig|287.6636.peg.6174 or fig|287.6636.peg.3348 or fig|287.6636.peg.961 or fig|287.6636.peg.3206 or fig|287.6636.peg.387 | -

Genes: fig|287.6636.peg.1934, fig|287.6636.peg.5203, fig|287.6636.peg.5891, fig|287.6636.peg.5886, fig|287.6636.peg.5899, fig|287.6636.peg.5724, fig|287.6636.peg.6, fig|287.6636.peg.5204, fig|287.6636.peg.5884, fig|287.6636.peg.5861, fig|287.6636.peg.5860, fig|287.6636.peg.4115, fig|287.6636.peg.5934, fig|287.6636.peg.5885, fig|287.6636.peg.5702, fig|287.6636.peg.5933, fig|287.6636.peg.232, fig|287.6636.peg.786, fig|287.6636.peg.6174, fig|287.6636.peg.3348, fig|287.6636.peg.961, fig|287.6636.peg.3206, fig|287.6636.peg.387, fig|287.6636.peg.1924, fig|287.6636.peg.5636, fig|287.6636.peg.5893, fig|287.6636.peg.1352, fig|287.6636.peg.5937, fig|287.6636.peg.424, fig|287.6636.peg.18

Subsystem: Histidine metabolism